A KEGG organism pathway
Organism: Cupriavidus necator N-1 (Prokaryotes > Bacteria > Betaproteobacteria > Cupriavidus) (part 4 of 11)
Projected from a reference pathway through KEGG orthologs, so not all of it need apply to this organism.

Reaction sequence 35
2) D-glycero-beta-D-manno-Heptose 7-phosphate <=> D-glycero-beta-D-manno-Heptose 1,7-bisphosphate. ATP + D-glycero-beta-D-manno-Heptose 7-phosphate <=> ADP + D-glycero-beta-D-manno-Heptose 1,7-bisphosphate (R05646, EC 2.7.1.167). Catalysed by D-glycero-beta-D-manno-heptose-7-phosphate kinase: hldA (CNE_1c08160).
3) D-glycero-beta-D-manno-Heptose 1,7-bisphosphate <=> D-glycero-beta-D-manno-Heptose 1-phosphate. D-glycero-beta-D-manno-Heptose 1,7-bisphosphate + H2O <=> D-glycero-beta-D-manno-Heptose 1-phosphate + Orthophosphate (R05647, EC 3.1.3.82). Catalysed by D-glycero-D-manno-heptose 1,7-bisphosphate phosphatase: gmhB (CNE_1c05420).
4) D-glycero-beta-D-manno-Heptose 1-phosphate <=> ADP-D-glycero-beta-D-manno-heptose. ATP + D-glycero-beta-D-manno-Heptose 1-phosphate <=> Diphosphate + ADP-D-glycero-beta-D-manno-heptose (R05644, EC 2.7.7.70). Catalysed by D-glycero-beta-D-manno-heptose 1-phosphate adenylyltransferase: hldE (CNE_1c01290).
5) ADP-D-glycero-beta-D-manno-heptose <=> ADP-L-glycero-beta-D-manno-heptose (R05176, EC 5.1.3.20). Catalysed by ADP-L-glycero-D-manno-heptose 6-epimerase: hldD (CNE_1c08170).

Reaction sequence 36
1) L-Tyrosine <=> 3-(4-Hydroxyphenyl)pyruvate. L-Tyrosine + 2-Oxoglutarate <=> 3-(4-Hydroxyphenyl)pyruvate + L-Glutamate (R00734, EC 2.6.1.1, 2.6.1.57, 2.6.1.9). Catalysed by aspartate aminotransferase: aatA1 (CNE_BB1p00650), aatA2 (CNE_BB1p09670), aatB (CNE_BB1p10300); histidinol-phosphate aminotransferase: hisC1, hisC2; aromatic-amino-acid transaminase: tyrB (CNE_1c10930), tyrB (CNE_2c10400).
2) 3-(4-Hydroxyphenyl)pyruvate <=> Homogentisate. 3-(4-Hydroxyphenyl)pyruvate + Oxygen <=> Homogentisate + CO2 (R02521, EC 1.13.11.27). Catalysed by 4-hydroxyphenylpyruvate dioxygenase: hpd (CNE_2c10420), CNE_2c18250.
3) Homogentisate <=> 4-Maleylacetoacetate. Homogentisate + Oxygen <=> 4-Maleylacetoacetate (R02519, EC 1.13.11.5). Catalysed by homogentisate 1,2-dioxygenase: hmgA (CNE_2c16640), CNE_BB2p00950.
4) 4-Maleylacetoacetate <=> 4-Fumarylacetoacetate (R03181, EC 5.2.1.2). Catalysed by maleylacetoacetate isomerase: maiA1 (CNE_1c03790), maiA (CNE_2c08330).
5) 4-Fumarylacetoacetate <=> Acetoacetate + Fumarate. Acetoacetate + Fumarate <=> 4-Fumarylacetoacetate + H2O (R01364, EC 3.7.1.2). Catalysed by fumarylacetoacetase: fahA (CNE_2c16630), CNE_BB1p00850; fumarylacetoacetate (FAA) hydrolase: mhpD1 (CNE_1c01340).

Reaction sequence 37
1) L-Valine <=> 3-Methyl-2-oxobutanoic acid. Reaction R01214 (CNE_1c05870, ilvE), as in step 5 of reaction sequence 8.
2) 3-Methyl-2-oxobutanoic acid <=> 2-Dehydropantoate. 5,10-Methylenetetrahydrofolate + 3-Methyl-2-oxobutanoic acid + H2O <=> Tetrahydrofolate + 2-Dehydropantoate (R01226, EC 2.1.2.11). Catalysed by 3-methyl-2-oxobutanoate hydroxymethyltransferase: panB (CNE_1c30400).
3) 2-Dehydropantoate <=> (R)-Pantoate. (R)-Pantoate + NADP+ <=> 2-Dehydropantoate + NADPH + H+ (R02472, EC 1.1.1.169). Catalysed by 2-dehydropantoate 2-reductase: apbA1 (CNE_2c16940), apbA2 (CNE_2c17160).
4) New starting compound: L-Aspartate <=> beta-Alanine. L-Aspartate <=> beta-Alanine + CO2 (R00489, EC 4.1.1.11, 4.1.1.15). Catalysed by aspartate 1-decarboxylase: panD (CNE_1c30860); glutamate decarboxylase: rhbB (CNE_1c17910).
5) (R)-Pantoate + beta-Alanine <=> Pantothenate. ATP + (R)-Pantoate + beta-Alanine <=> AMP + Diphosphate + Pantothenate (R02473, EC 6.3.2.1). Catalysed by pantoate--beta-alanine ligase: panC (CNE_1c29090).

Reaction sequence 38
1) Pantothenate <=> D-4'-Phosphopantothenate. ATP + Pantothenate <=> ADP + D-4'-Phosphopantothenate (R03018, EC 2.7.1.33). Catalysed by type III pantothenate kinase: coaX (CNE_1c01270).
2) D-4'-Phosphopantothenate <=> (R)-4'-Phosphopantothenoyl-L-cysteine. CTP + D-4'-Phosphopantothenate + L-Cysteine <=> CMP + Diphosphate + (R)-4'-Phosphopantothenoyl-L-cysteine (R04231, EC 6.3.2.5). Catalysed by phosphopantothenoylcysteine decarboxylase / phosphopantothenate---cysteine ligase: dfp (CNE_1c30040).
3) (R)-4'-Phosphopantothenoyl-L-cysteine <=> Pantetheine 4'-phosphate. (R)-4'-Phosphopantothenoyl-L-cysteine <=> Pantetheine 4'-phosphate + CO2 (R03269, EC 4.1.1.36). Catalysed by phosphopantothenoylcysteine decarboxylase / phosphopantothenate---cysteine ligase: dfp.
4) Pantetheine 4'-phosphate <=> Dephospho-CoA. ATP + Pantetheine 4'-phosphate <=> Diphosphate + Dephospho-CoA (R03035, EC 2.7.7.3). Catalysed by pantetheine-phosphate adenylyltransferase: coaD (CNE_1c03840).
5) Dephospho-CoA <=> CoA. ATP + Dephospho-CoA <=> ADP + CoA (R00130, EC 2.7.1.24). Catalysed by dephospho-CoA kinase: coaE (CNE_1c31950).

Reaction sequence 39
1) Pimeloyl-[acyl-carrier protein] <=> 8-Amino-7-oxononanoate. Pimeloyl-[acyl-carrier protein] + L-Alanine <=> 8-Amino-7-oxononanoate + Acyl-carrier protein + CO2 (R10124, EC 2.3.1.47). Catalysed by 8-amino-7-oxononanoate synthase: bioF (CNE_1c01720), CNE_2c16210, bioF1 (CNE_BB1p08420), bioF2 (CNE_BB1p09020).
2) New starting compound: Pimeloyl-CoA <=> 8-Amino-7-oxononanoate. Pimeloyl-CoA + L-Alanine <=> 8-Amino-7-oxononanoate + CoA + CO2 (R03210, EC 2.3.1.47). Catalysed by 8-amino-7-oxononanoate synthase: bioF, CNE_2c16210, bioF1, bioF2.
3) 8-Amino-7-oxononanoate <=> 7,8-Diaminononanoate. S-Adenosyl-L-methionine + 8-Amino-7-oxononanoate <=> S-Adenosyl-4-methylthio-2-oxobutanoate + 7,8-Diaminononanoate (R03231, EC 2.6.1.62). Catalysed by adenosylmethionine---8-amino-7-oxononanoate aminotransferase: bioA (CNE_1c01710), bioA (CNE_BB1p09010).
4) 7,8-Diaminononanoate <=> Dethiobiotin. ATP + 7,8-Diaminononanoate + CO2 <=> ADP + Orthophosphate + Dethiobiotin (R03182, EC 6.3.3.3). Catalysed by dethiobiotin synthetase: bioD (CNE_1c01730), bioD (CNE_BB1p09030).
5) Dethiobiotin <=> Biotin. Dethiobiotin + Sulfur donor + 2 S-Adenosyl-L-methionine + 2 e- + 2 H+ <=> Biotin + 2 L-Methionine + 2 5'-Deoxyadenosine (R01078, EC 2.8.1.6). Catalysed by biotin synthase: bioB (CNE_1c01740), bioB (CNE_BB1p09040).

Reaction sequence 40
1) GTP <=> (8S)-3',8-Cyclo-7,8-dihydroguanosine 5'-triphosphate. GTP + S-Adenosyl-L-methionine + Reduced acceptor <=> (8S)-3',8-Cyclo-7,8-dihydroguanosine 5'-triphosphate + 5'-Deoxyadenosine + L-Methionine + Acceptor (R09394, EC 4.1.99.22). Catalysed by GTP 3',8-cyclase: moaA (CNE_1c24640), moaA (CNE_2c14590).
2) (8S)-3',8-Cyclo-7,8-dihydroguanosine 5'-triphosphate <=> Precursor Z. (8S)-3',8-Cyclo-7,8-dihydroguanosine 5'-triphosphate + H2O <=> Precursor Z + Diphosphate (R11372, EC 4.6.1.17). Catalysed by cyclic pyranopterin monophosphate synthase: moaC (CNE_1c05760).
3) Precursor Z <=> Molybdopterin. Precursor Z + 2 Thiocarboxy-[sulfur-carrier protein] <=> Molybdopterin + 2 Sulfur-carrier protein (R09395, EC 2.8.1.12). Catalysed by molybdopterin synthase catalytic subunit: moaE (CNE_1c21670).
4) Molybdopterin <=> Adenylated molybdopterin. ATP + Molybdopterin <=> Diphosphate + Adenylated molybdopterin (R09726, EC 2.7.7.75). Catalysed by molybdopterin adenylyltransferase: mog (CNE_1c26050).
5) Adenylated molybdopterin <=> Molybdoenzyme molybdenum cofactor. Adenylated molybdopterin + Molybdate <=> Molybdoenzyme molybdenum cofactor + AMP + H2O (R09735, EC 2.10.1.1). Catalysed by molybdopterin molybdotransferase: moeA1 (CNE_1c21690), moeA2 (CNE_1c24660), moeA (CNE_2c14620).

Reaction sequence 41
1) L-Glutamate <=> 4-Aminobutanoate. L-Glutamate <=> 4-Aminobutanoate + CO2 (R00261, EC 4.1.1.15). Catalysed by glutamate decarboxylase: rhbB.
2) 4-Aminobutanoate <=> Succinate semialdehyde. 4-Aminobutanoate + 2-Oxoglutarate <=> Succinate semialdehyde + L-Glutamate (R01648, EC 2.6.1.19). Catalysed by 4-aminobutyrate aminotransferase: CNE_2c09400, gabT (CNE_BB1p01500); 4-aminobutyrate aminotransferase / (S)-3-amino-2-methylpropionate transaminase / 5-aminovalerate transaminase: gabT (CNE_1c17400).
3) Succinate semialdehyde <=> Succinate. Succinate semialdehyde + NAD+ + H2O <=> Succinate + NADH + H+ (R00713, EC 1.2.1.16). Catalysed by succinate-semialdehyde dehydrogenase / glutarate-semialdehyde dehydrogenase: gabD (CNE_1c17420), gabD1 (CNE_2c09410), gabD2 (CNE_2c11430), gabD3 (CNE_2c15390), gabD4 (CNE_2c20080), gabD1 (CNE_BB1p00670), CNE_BB1p01510, gabD2 (CNE_BB1p10210), gabD3 (CNE_BB1p12560), gabD (CNE_BB2p03440). Alternatively: Succinate semialdehyde + NADP+ + H2O <=> Succinate + NADPH + H+ (R00714, EC 1.2.1.16, 1.2.1.79). Catalysed by succinate-semialdehyde dehydrogenase / glutarate-semialdehyde dehydrogenase: gabD, gabD1, gabD2, gabD3, gabD4, CNE_BB1p01510.

Reaction sequence 42
1) IMP <=> N6-(1,2-Dicarboxyethyl)-AMP. GTP + IMP + L-Aspartate <=> GDP + Orthophosphate + N6-(1,2-Dicarboxyethyl)-AMP (R01135, EC 6.3.4.4). Catalysed by adenylosuccinate synthase: purA (CNE_1c22640).
2) N6-(1,2-Dicarboxyethyl)-AMP <=> AMP. N6-(1,2-Dicarboxyethyl)-AMP <=> Fumarate + AMP (R01083, EC 4.3.2.2). Catalysed by adenylosuccinate lyase: purB.
3) AMP <=> ADP. ATP + AMP <=> 2 ADP (R00127, EC 2.7.4.3). Catalysed by adenylate kinase: CNE_1c06300.
4) ADP <=> ATP. ATP + NDP <=> ADP + Nucleoside triphosphate (R00331, EC 2.7.4.6). Catalysed by nucleoside-diphosphate kinase: ndk.

Reaction sequence 43
1) beta-D-Glucose 6-phosphate <=> D-Glucono-1,5-lactone 6-phosphate. beta-D-Glucose 6-phosphate + NADP+ <=> D-Glucono-1,5-lactone 6-phosphate + NADPH + H+ (R02736, EC 1.1.1.363, 1.1.1.49). Catalysed by glucose-6-phosphate 1-dehydrogenase: zwf (CNE_1c03290), zwf1 (CNE_2c15000), zwf2 (CNE_2c24760).
2) D-Glucono-1,5-lactone 6-phosphate <=> 6-Phospho-D-gluconate. D-Glucono-1,5-lactone 6-phosphate + H2O <=> 6-Phospho-D-gluconate (R02035, EC 3.1.1.31). Catalysed by 6-phosphogluconolactonase: pgl (CNE_2c24750); 6-phosphogluconolactonase: CNE_BB1p05850.
3) 6-Phospho-D-gluconate <=> 2-Dehydro-3-deoxy-6-phospho-D-gluconate. 6-Phospho-D-gluconate <=> 2-Dehydro-3-deoxy-6-phospho-D-gluconate + H2O (R02036, EC 4.2.1.12). Catalysed by phosphogluconate dehydratase: edd (CNE_1c11240), edd (CNE_2c24770).
4) 2-Dehydro-3-deoxy-6-phospho-D-gluconate <=> D-Glyceraldehyde 3-phosphate + Pyruvate (R05605, EC 4.1.2.14). Catalysed by 2-dehydro-3-deoxyphosphogluconate aldolase / (4S)-4-hydroxy-2-oxoglutarate aldolase: eda (CNE_2c11840).

Reaction sequence 44
1) Sulfate <=> Adenylyl sulfate. ATP + Sulfate <=> Diphosphate + Adenylyl sulfate (R00529, EC 2.7.7.4). Catalysed by bifunctional enzyme CysN/CysC: cysN (CNE_2c05710); sulfate adenylyltransferase subunit 1: cysN (CNE_1c29450); sulfate adenylyltransferase subunit 2: cysD (CNE_1c29460), cysD (CNE_2c05720).
2) Adenylyl sulfate <=> 3'-Phosphoadenylyl sulfate. ATP + Adenylyl sulfate <=> ADP + 3'-Phosphoadenylyl sulfate (R00509, EC 2.7.1.25). Catalysed by bifunctional enzyme CysN/CysC: cysN.
3) 3'-Phosphoadenylyl sulfate <=> Sulfite. Thioredoxin + 3'-Phosphoadenylyl sulfate <=> Thioredoxin disulfide + Sulfite + Adenosine 3',5'-bisphosphate (R02021, EC 1.8.4.8). Catalysed by phosphoadenosine phosphosulfate reductase: cysH (CNE_1c29470).
4) Sulfite <=> Hydrogen sulfide. Hydrogen sulfide + 3 NADP+ + 3 H2O <=> Sulfite + 3 NADPH + 3 H+ (R00858, EC 1.8.1.2). Catalysed by sulfite reductase (NADPH) flavoprotein alpha-component: cysJ (CNE_2c23990); sulfite reductase (NADPH) hemoprotein beta-component: sir (CNE_1c16560), cysI (CNE_1c29490).

Reaction sequence 45
1) Glycine + Lipoylprotein <=> [Protein]-S8-aminomethyldihydrolipoyllysine + CO2 (R03425, EC 1.4.4.2). Catalysed by glycine cleavage system P protein (glycine dehydrogenase): gcvP (CNE_1c35720).
2) [Protein]-S8-aminomethyldihydrolipoyllysine + Tetrahydrofolate <=> Dihydrolipoylprotein + 5,10-Methylenetetrahydrofolate + Ammonia (R04125, EC 2.1.2.10). Catalysed by glycine cleavage system T protein (aminomethyltransferase): gcvT2 (CNE_1c35700).
3) Dihydrolipoylprotein <=> Lipoylprotein. Dihydrolipoylprotein + NAD+ <=> Lipoylprotein + NADH + H+ (R03815, EC 1.8.1.4). Catalysed by dihydrolipoyl dehydrogenase: pdhL, odhL, pdhD.
4) From the substrate of step 2: Glycine + Tetrahydrofolate <=> Ammonia + 5,10-Methylenetetrahydrofolate. Glycine + Tetrahydrofolate + NAD+ <=> 5,10-Methylenetetrahydrofolate + Ammonia + CO2 + NADH + H+ (R01221, EC 1.4.1.27). Catalysed by glycine cleavage system P protein (glycine dehydrogenase): gcvP; dihydrolipoyl dehydrogenase: pdhL, odhL, pdhD; glycine cleavage system T protein (aminomethyltransferase): gcvT2; glycine cleavage system H protein: gcvH (CNE_1c35710).

Reaction sequence 46
1) Nitrate <=> Nitrite. Nitrite + Acceptor + H2O <=> Nitrate + Reduced acceptor (R00798, EC 1.7.99.-). Catalysed by nitrate reductase / nitrite oxidoreductase, alpha subunit: narG (CNE_2c22330); nitrate reductase / nitrite oxidoreductase, beta subunit: narH (CNE_2c22340); assimilatory nitrate reductase catalytic subunit: nasA (CNE_2c07230); nitrate reductase gamma subunit: narI (CNE_2c22360); nitrate reductase (cytochrome): napA (CNE_2c07810); nitrate reductase (cytochrome), electron transfer subunit: napB (CNE_2c07800). Alternatively: Nitrate + Hydroquinone <=> Nitrite + Quinone + H2O (R09497, EC 1.7.5.1). Catalysed by nitrate reductase / nitrite oxidoreductase, alpha subunit: narG; nitrate reductase / nitrite oxidoreductase, beta subunit: narH; nitrate reductase gamma subunit: narI. Alternatively: 2 Ferrocytochrome + Nitrate <=> 2 Ferricytochrome + Nitrite + H2O (R03071, EC 1.9.6.1). Catalysed by nitrate reductase (cytochrome): napA.
2) Nitrite <=> Ammonia. Ammonia + 3 NAD+ + 2 H2O <=> Nitrite + 3 NADH + 3 H+ (R00787, EC 1.7.1.15, 1.7.1.4). Catalysed by nitrite reductase (NADH) large subunit: nirB (CNE_2c07260); nitrite reductase (NADH) small subunit: nirD1 (CNE_2c07250); nitrite reductase [NAD(P)H] large subunit: nasD (CNE_2c07240).

Reaction sequence 47
1) Catechol <=> cis,cis-Muconate. Catechol + Oxygen <=> cis,cis-Muconate (R00817, EC 1.13.11.1). Catalysed by catechol 1,2-dioxygenase: catA1 (CNE_1c17610), catA2 (CNE_1c19340), catA (CNE_BB1p12410), pcaH1 (CNE_BB2p00480), pcaH2 (CNE_BB2p02630).
2) cis,cis-Muconate <=> (S)-5-Oxo-2,5-dihydrofuran-2-acetate (R06989, EC 5.5.1.1). Catalysed by muconate cycloisomerase: catB (CNE_1c19360), catB (CNE_2c04820).
3) (S)-5-Oxo-2,5-dihydrofuran-2-acetate <=> 2-Oxo-2,3-dihydrofuran-5-acetate (R06990, EC 5.3.3.4). Catalysed by muconolactone D-isomerase: catC (CNE_1c19370), catC (CNE_2c15850), mmlJ (CNE_BB1p02710).
4) 2-Oxo-2,3-dihydrofuran-5-acetate <=> 3-Oxoadipate. 2-Oxo-2,3-dihydrofuran-5-acetate + H2O <=> 3-Oxoadipate (R02991, EC 3.1.1.24). Catalysed by 3-oxoadipate enol-lactonase: catD1 (CNE_1c01380), catD2 (CNE_1c19380), catD (CNE_2c15840); 3-oxoadipate enol-lactonase / 4-carboxymuconolactone decarboxylase: pcaCD (CNE_2c22560).

Reaction sequence 48
1) 3-Methyl-2-oxobutanoic acid + Acetyl-CoA <=> alpha-Isopropylmalate. alpha-Isopropylmalate + CoA <=> Acetyl-CoA + 3-Methyl-2-oxobutanoic acid + H2O (R01213, EC 2.3.3.13). Catalysed by 2-isopropylmalate synthase: leuA (CNE_1c09840), leuA1 (CNE_2c00660), leuA2 (CNE_2c04010).
2) alpha-Isopropylmalate => (2R,3S)-3-Isopropylmalate. alpha-Isopropylmalate <=> 2-Isopropylmaleate + H2O (R03968, EC 4.2.1.33). Catalysed by 3-isopropylmalate/(R)-2-methylmalate dehydratase large subunit: leuC (CNE_1c25040), leuC1 (CNE_2c00460), leuC2 (CNE_2c22430), leuC1 (CNE_BB2p00530), leuC2 (CNE_BB2p02400); 3-isopropylmalate/(R)-2-methylmalate dehydratase small subunit: leuD1 (CNE_1c15700), leuD2 (CNE_1c25030), leuD1 (CNE_2c00450), leuD2 (CNE_2c22440), leuD1 (CNE_BB2p00540), leuD2 (CNE_BB2p02390). Then: (2R,3S)-3-Isopropylmalate <=> 2-Isopropylmaleate + H2O (R04001, EC 4.2.1.33). Catalysed by 3-isopropylmalate/(R)-2-methylmalate dehydratase large subunit: leuC, leuC1, leuC2; 3-isopropylmalate/(R)-2-methylmalate dehydratase small subunit: leuD1, leuD2.
3) (2R,3S)-3-Isopropylmalate <=> 4-Methyl-2-oxopentanoate. (2R,3S)-3-Isopropylmalate + NAD+ <=> (2S)-2-Isopropyl-3-oxosuccinate + NADH + H+ (R04426, EC 1.1.1.85). Catalysed by 3-isopropylmalate dehydrogenase: leuB3 (CNE_1c25020), leuB (CNE_BB1p10480). Then: 4-Methyl-2-oxopentanoate + CO2 <=> (2S)-2-Isopropyl-3-oxosuccinate (R01652). Non-enzymatic.

Reaction sequence 49 (genes listed for only part of it)
1) Acetyl-CoA <=> Malonyl-CoA. ATP + Acetyl-CoA + HCO3- <=> ADP + Orthophosphate + Malonyl-CoA (R00742, EC 6.4.1.2). Catalysed by acetyl-CoA carboxylase, biotin carboxylase subunit: accC (CNE_1c31280), accC (CNE_BB2p01100); acetyl-CoA carboxylase carboxyl transferase subunit alpha: accA2 (CNE_1c12280); acetyl-CoA carboxylase carboxyl transferase subunit beta: accD (CNE_1c24930); acetyl-CoA carboxylase biotin carboxyl carrier protein: accB (CNE_1c31270), CNE_BB2p01150; acetyl-CoA/propionyl-CoA/long-chain acyl-CoA carboxylase, biotin carboxylase, biotin carboxyl carrier protein: bccA (CNE_2c17010).
2) Malonyl-CoA <=> Malonyl-[acyl-carrier protein]. Malonyl-CoA + Acyl-carrier protein <=> CoA + Malonyl-[acyl-carrier protein] (R01626, EC 2.3.1.39). Catalysed by [acyl-carrier-protein] S-malonyltransferase: fabD (CNE_1c24520).
3) From the substrate of step 1: Acetyl-CoA <=> Acetyl-[acyl-carrier protein]. Reaction R01624. No gene is listed for this step.
4) Acetyl-[acyl-carrier protein] + Malonyl-[acyl-carrier protein] <=> Acetoacetyl-[acp]. Reaction R04355 (fabF), as in step 1 of reaction sequence 1.
Alternative to steps 3-4: Acetyl-CoA + Malonyl-[acyl-carrier protein] <=> Acetoacetyl-[acp]. Acetyl-CoA + Malonyl-[acyl-carrier protein] <=> Acetoacetyl-[acp] + CoA + CO2 (R10707, EC 2.3.1.180). Catalysed by 3-oxoacyl-[acyl-carrier-protein] synthase III: fabH (CNE_1c24530).

Reaction sequence 50
1) D-Glucose 1-phosphate <=> dTDP-glucose. dTTP + D-Glucose 1-phosphate <=> Diphosphate + dTDP-glucose (R02328, EC 2.7.7.24). Catalysed by glucose-1-phosphate thymidylyltransferase: rfbA (CNE_1c28570).
2) dTDP-glucose <=> dTDP-4-oxo-6-deoxy-D-glucose. dTDP-glucose <=> dTDP-4-oxo-6-deoxy-D-glucose + H2O (R06513, EC 4.2.1.46). Catalysed by dTDP-glucose 4,6-dehydratase: rfbB2 (CNE_1c28590).
3) dTDP-4-oxo-6-deoxy-D-glucose <=> dTDP-4-dehydro-beta-L-rhamnose (R06514, EC 5.1.3.13). Catalysed by dTDP-4-dehydrorhamnose 3,5-epimerase: rmlC (CNE_1c28560).
4) dTDP-4-dehydro-beta-L-rhamnose <=> dTDP-L-rhamnose. dTDP-L-rhamnose + NADP+ <=> dTDP-4-dehydro-beta-L-rhamnose + NADPH + H+ (R02777, EC 1.1.1.133). Catalysed by dTDP-4-dehydrorhamnose reductase: rfbD2 (CNE_1c28580).

Reaction sequence 51
1) Octanoyl-[acp] <=> [Lipoyl-carrier protein E2]-N6-octanoyl-L-lysine. Octanoyl-[acp] + Lipoyl-carrier protein E2 <=> [Lipoyl-carrier protein E2]-N6-octanoyl-L-lysine + Acyl-carrier protein (R12427, EC 2.3.1.181). Catalysed by lipoyl(octanoyl) transferase: lipB (CNE_1c01130).
2) [Lipoyl-carrier protein E2]-N6-octanoyl-L-lysine <=> Enzyme N6-(dihydrolipoyl)lysine. [Lipoyl-carrier protein E2]-N6-octanoyl-L-lysine + [Fe-S] cluster scaffold protein carrying a [4Fe-4S]2+ cluster + 2 S-Adenosyl-L-methionine + 2 Reduced [2Fe-2S] ferredoxin + 8 H+ <=> Enzyme N6-(dihydrolipoyl)lysine + [Fe-S] cluster scaffold protein + 2 Hydrogen sulfide + 4 Fe2+ + 2 L-Methionine + 2 5'-Deoxyadenosine + 2 Oxidized [2Fe-2S] ferredoxin (R12423, EC 2.8.1.8). Catalysed by lipoyl synthase: lipA1 (CNE_1c01140).
3) From the substrate of step 1: Octanoyl-[acp] <=> [Glycine cleavage system H]-N6-octanoyl-L-lysine. Octanoyl-[acp] + Glycine cleavage system H <=> [Glycine cleavage system H]-N6-octanoyl-L-lysine + Acyl-carrier protein (R12428, EC 2.3.1.181). Catalysed by lipoyl(octanoyl) transferase: lipB.
4) [Glycine cleavage system H]-N6-octanoyl-L-lysine <=> Dihydrolipoylprotein. [Glycine cleavage system H]-N6-octanoyl-L-lysine + [Fe-S] cluster scaffold protein carrying a [4Fe-4S]2+ cluster + 2 S-Adenosyl-L-methionine + 2 Reduced [2Fe-2S] ferredoxin + 8 H+ <=> Dihydrolipoylprotein + [Fe-S] cluster scaffold protein + 2 Hydrogen sulfide + 4 Fe2+ + 2 L-Methionine + 2 5'-Deoxyadenosine + 2 Oxidized [2Fe-2S] ferredoxin (R12424, EC 2.8.1.8). Catalysed by lipoyl synthase: lipA1.

Reaction sequence 52
1) GMP <=> Guanosine. GMP + H2O <=> Guanosine + Orthophosphate (R01227, EC 3.1.3.5). Catalysed by 5'/3'-nucleotidase: surE, CNE_2c05390.
2) Guanosine <=> Guanine. Guanosine + Orthophosphate <=> Guanine + alpha-D-Ribose 1-phosphate (R02147, EC 2.4.2.1). Catalysed by purine-nucleoside/S-methyl-5'-thioadenosine phosphorylase / adenosine deaminase: CNE_1c14630; purine/pyrimidine-nucleoside phosphorylase: CNE_1c30180.
3) Guanine <=> Xanthine. Guanine + H2O <=> Xanthine + Ammonia (R01676, EC 3.5.4.3). Catalysed by guanine deaminase: guaD (CNE_1c09560), guaD (CNE_2c07450).
4) Xanthine <=> Urate. Reaction R02103 (yagR, yagS, xdhA, xdhB, yagT), as in step 7 of reaction sequence 31.

Reaction sequence 53
1) UDP-N-acetyl-alpha-D-glucosamine <=> UDP-N-acetyl-2-amino-2-deoxy-D-glucuronate. UDP-N-acetyl-alpha-D-glucosamine + 2 NAD+ + H2O <=> UDP-N-acetyl-2-amino-2-deoxy-D-glucuronate + 2 NADH + 2 H+ (R00421, EC 1.1.1.136). Catalysed by UDP-N-acetyl-D-glucosamine/UDP-N-acetyl-D-galactosamine dehydrogenase: vipA (CNE_2c00250).
2) UDP-N-acetyl-2-amino-2-deoxy-D-glucuronate <=> UDP-N-acetyl-D-galactosaminuronic acid (R08706, EC 5.1.3.45). Catalysed by UDP-N-acetylglucosamine/UDP-N-acetyl-alpha-D-glucosaminouronate 4-epimerase: vipB (CNE_2c00240).
3) From the substrate of step 1: UDP-N-acetyl-alpha-D-glucosamine <=> UDP-N-acetyl-D-galactosamine (R00418, EC 5.1.3.7). Catalysed by UDP-N-acetylglucosamine/UDP-N-acetyl-alpha-D-glucosaminouronate 4-epimerase: vipB.
4) UDP-N-acetyl-D-galactosamine <=> UDP-N-acetyl-D-galactosaminuronic acid. UDP-N-acetyl-D-galactosamine + 2 NAD+ + H2O <=> UDP-N-acetyl-D-galactosaminuronic acid + 2 NADH + 2 H+ (R06894, EC 1.1.1.-). Catalysed by UDP-N-acetyl-D-glucosamine/UDP-N-acetyl-D-galactosamine dehydrogenase: vipA.

Reaction sequence 54
1) 1,6-Anhydro-N-acetyl-beta-muramate <=> N-Acetylmuramic acid 6-phosphate. ATP + 1,6-Anhydro-N-acetyl-beta-muramate + H2O <=> ADP + N-Acetylmuramic acid 6-phosphate (R12755, EC 2.7.1.170). Catalysed by anhydro-N-acetylmuramic acid kinase: anmK (CNE_1c05100).
2) N-Acetylmuramic acid 6-phosphate <=> N-Acetylmuramate. N-Acetylmuramic acid 6-phosphate + H2O <=> N-Acetylmuramate + Orthophosphate (R11785, EC 3.1.3.105). Catalysed by N-acetyl-D-muramate 6-phosphate phosphatase: gph2 (CNE_1c07980).
3) N-Acetylmuramate <=> N-Acetylmuramic acid alpha-1-phosphate. N-Acetylmuramate + ATP <=> N-Acetylmuramic acid alpha-1-phosphate + ADP (R11024, EC 2.7.1.221). Catalysed by N-acetylmuramate 1-kinase: CNE_1c05320.
4) N-Acetylmuramic acid alpha-1-phosphate <=> UDP-N-acetylmuramate. N-Acetylmuramic acid alpha-1-phosphate + UTP <=> UDP-N-acetylmuramate + Diphosphate (R11025, EC 2.7.7.99). Catalysed by N-acetyl-alpha-D-muramate 1-phosphate uridylyltransferase: CNE_1c05290.

Reaction sequence 55
1) 3-Phospho-D-glycerate <=> 3-Phosphonooxypyruvate. 3-Phospho-D-glycerate + NAD+ <=> 3-Phosphonooxypyruvate + NADH + H+ (R01513, EC 1.1.1.95). Catalysed by D-3-phosphoglycerate dehydrogenase / 2-oxoglutarate reductase: serA2 (CNE_1c36650), serA1 (CNE_2c03910), serA2 (CNE_2c07860), serA4 (CNE_2c17620), serA (CNE_BB2p03360).
2) 3-Phosphonooxypyruvate <=> O-Phospho-L-serine. O-Phospho-L-serine + 2-Oxoglutarate <=> 3-Phosphonooxypyruvate + L-Glutamate (R04173, EC 2.6.1.52). Catalysed by phosphoserine aminotransferase: serC (CNE_1c08030).
3) O-Phospho-L-serine <=> L-Serine. O-Phospho-L-serine + H2O <=> L-Serine + Orthophosphate (R00582, EC 3.1.3.3). Catalysed by phosphoserine phosphatase: serB1 (CNE_1c14780).

Reaction sequence 56
1) Chorismate <=> Prephenate (R01715, EC 5.4.99.5). Catalysed by chorismate mutase / prephenate dehydratase: pheA (CNE_1c08040).
2) Prephenate <=> Phenylpyruvate. Prephenate <=> Phenylpyruvate + H2O + CO2 (R01373, EC 4.2.1.51, 4.2.1.91). Catalysed by cyclohexadienyl dehydratase: pheC (CNE_1c17390); chorismate mutase / prephenate dehydratase: pheA.
3) Phenylpyruvate <=> L-Phenylalanine. L-Phenylalanine + 2-Oxoglutarate <=> Phenylpyruvate + L-Glutamate (R00694, EC 2.6.1.1, 2.6.1.57, 2.6.1.9). Catalysed by aspartate aminotransferase: aatA1, aatA2, aatB; histidinol-phosphate aminotransferase: hisC1, hisC2; aromatic-amino-acid transaminase: tyrB.

Reaction sequence 57
1) L-Glutamate <=> L-Glutamyl 5-phosphate. ATP + L-Glutamate <=> ADP + L-Glutamyl 5-phosphate (R00239, EC 2.7.2.11). Catalysed by glutamate 5-kinase: proB (CNE_1c31850).
2) L-Glutamyl 5-phosphate <=> L-Glutamate 5-semialdehyde. L-Glutamate 5-semialdehyde + Orthophosphate + NADP+ <=> L-Glutamyl 5-phosphate + NADPH + H+ (R03313, EC 1.2.1.41). Catalysed by glutamate-5-semialdehyde dehydrogenase: proA (CNE_1c30930).
3) L-Glutamate 5-semialdehyde <=> (S)-1-Pyrroline-5-carboxylate. L-Glutamate 5-semialdehyde <=> (S)-1-Pyrroline-5-carboxylate + H2O (R03314). Non-enzymatic.
4) (S)-1-Pyrroline-5-carboxylate <=> L-Proline. L-Proline + NADP+ <=> (S)-1-Pyrroline-5-carboxylate + NADPH + H+ (R01251, EC 1.5.1.2). Catalysed by pyrroline-5-carboxylate reductase: proC (CNE_1c30620).

Reaction sequence 58
1) alpha-D-Glucose <=> alpha-D-Glucose 6-phosphate. ATP + alpha-D-Glucose <=> ADP + alpha-D-Glucose 6-phosphate (R01786, EC 2.7.1.2). Catalysed by glucokinase: glk (CNE_2c24740).
2) alpha-D-Glucose 6-phosphate <=> D-Glucose 1-phosphate. D-Glucose 1-phosphate <=> alpha-D-Glucose 6-phosphate (R00959, EC 5.4.2.2). Catalysed by phosphomannomutase / phosphoglucomutase: manB (CNE_1c28230).
3) D-Glucose 1-phosphate <=> UDP-glucose. UTP + D-Glucose 1-phosphate <=> Diphosphate + UDP-glucose (R00289, EC 2.7.7.9). Catalysed by UTP--glucose-1-phosphate uridylyltransferase: gtaB (CNE_1c26490), gtaB (CNE_2c13890).

Reaction sequence 59
1) Choline <=> Betaine aldehyde. Choline + Acceptor <=> Betaine aldehyde + Reduced acceptor (R01025, EC 1.1.99.1). Catalysed by choline dehydrogenase: betA2 (CNE_2c20950).
2) Betaine aldehyde <=> Betaine. Betaine aldehyde + NAD+ + H2O <=> Betaine + NADH + 2 H+ (R02565, EC 1.2.1.8). Catalysed by betaine-aldehyde dehydrogenase: betB (CNE_2c20940), betB1 (CNE_BB1p11670), betB2 (CNE_BB1p12950). Alternatively: Betaine aldehyde + NADP+ + H2O <=> Betaine + NADPH + 2 H+ (R02566, EC 1.2.1.8). Catalysed by betaine-aldehyde dehydrogenase: betB, betB1, betB2.

Reaction sequence 60
1) Toluene <=> Benzyl alcohol. Benzyl alcohol + 2 Oxidized ferredoxin + H2O <=> Toluene + Oxygen + 2 Reduced ferredoxin + 2 H+ (R02550, EC 1.14.13.-). Catalysed by toluene monooxygenase system protein A: tmoA (CNE_BB1p12360); toluene monooxygenase system protein B: tmoB (CNE_BB1p12350); toluene monooxygenase system ferredoxin subunit: tbcC (CNE_BB1p12340); toluene monooxygenase system protein D: tmoD (CNE_BB1p12330); toluene monooxygenase system protein E: tmoE (CNE_BB1p12320); toluene monooxygenase electron transfer component: tmoF (CNE_BB1p12310).
2) Benzyl alcohol <=> Benzaldehyde. Benzyl alcohol + NAD+ <=> Benzaldehyde + NADH + H+ (R01763, EC 1.1.1.90). Catalysed by aryl-alcohol dehydrogenase: xylB1 (CNE_BB1p08740), xylB2 (CNE_BB1p09200).
3) Benzaldehyde <=> Benzoate. Benzaldehyde + NAD+ + H2O <=> Benzoate + NADH + H+ (R01419, EC 1.2.1.28). Catalysed by benzaldehyde dehydrogenase (NAD): doxF (CNE_1c10580).

Reaction sequence 61
1) Phthalate <=> cis-4,5-Dihydroxycyclohexa-1(6),2-diene-1,2-dicarboxylate. Phthalate + Oxygen + NADH + H+ <=> cis-4,5-Dihydroxycyclohexa-1(6),2-diene-1,2-dicarboxylate + NAD+ (R03630, EC 1.14.12.7). Catalysed by phthalate 4,5-dioxygenase: pht1 (CNE_2c21230); phthalate 4,5-dioxygenase reductase component: ophA (CNE_2c21260).
2) cis-4,5-Dihydroxycyclohexa-1(6),2-diene-1,2-dicarboxylate <=> 4,5-Dihydroxyphthalate. cis-4,5-Dihydroxycyclohexa-1(6),2-diene-1,2-dicarboxylate + NAD+ <=> 4,5-Dihydroxyphthalate + NADH + H+ (R05275, EC 1.3.1.64). Catalysed by phthalate 4,5-cis-dihydrodiol dehydrogenase: pht2 (CNE_2c21270).
3) 4,5-Dihydroxyphthalate <=> 3,4-Dihydroxybenzoate. 4,5-Dihydroxyphthalate <=> 3,4-Dihydroxybenzoate + CO2 (R01635, EC 4.1.1.55). Catalysed by 4,5-dihydroxyphthalate decarboxylase: phtD (CNE_2c21240), phtD (CNE_BB2p00930).

Reaction sequence 62
1) Phosphatidate <=> CDP-diacylglycerol. CTP + Phosphatidate <=> Diphosphate + CDP-diacylglycerol (R01799, EC 2.7.7.41). Catalysed by phosphatidate cytidylyltransferase: CNE_1c19880, CNE_1c20200.
2) CDP-diacylglycerol <=> Phosphatidylserine. CDP-diacylglycerol + L-Serine <=> CMP + Phosphatidylserine (R01800, EC 2.7.8.8). Catalysed by CDP-diacylglycerol---serine O-phosphatidyltransferase: pssA (CNE_1c09820), CNE_2c10840.
3) Phosphatidylserine <=> Phosphatidylethanolamine. Phosphatidylserine <=> Phosphatidylethanolamine + CO2 (R02055, EC 4.1.1.65). Catalysed by phosphatidylserine decarboxylase: psd (CNE_1c09810).

Reaction sequence 63
1) D-Fructose 6-phosphate <=> D-Mannose 6-phosphate. D-Mannose 6-phosphate <=> D-Fructose 6-phosphate (R00772, EC 5.3.1.8). Catalysed by mannose-1-phosphate guanylyltransferase / mannose-6-phosphate isomerase: manC (CNE_1c28550), manC (CNE_2c14060).
2) D-Mannose 6-phosphate <=> D-Mannose 1-phosphate (R01818, EC 5.4.2.8). Catalysed by phosphomannomutase / phosphoglucomutase: manB.
3) D-Mannose 1-phosphate <=> GDP-mannose. GTP + D-Mannose 1-phosphate <=> Diphosphate + GDP-mannose (R00885, EC 2.7.7.13). Catalysed by mannose-1-phosphate guanylyltransferase / mannose-6-phosphate isomerase: manC.

Reaction sequence 64
1) L-Serine <=> O-Acetyl-L-serine. L-Serine + Acetyl-CoA <=> O-Acetyl-L-serine + CoA (R00586, EC 2.3.1.30). Catalysed by serine O-acetyltransferase: cysE (CNE_1c12210).

The pathway described above: Metabolic pathways - Cupriavidus necator N-1
KEGG pathway cnc01100
